# Metabolic pathways - Caminibacter pacificus (part 5 of 5)
KEGG pathway cpaf01100
Organism: Caminibacter pacificus (Prokaryotes > Bacteria > Campylobacterota > Caminibacter)
Projected from a reference pathway through KEGG orthologs, so not all of it need apply to this organism.

Further reactions:
  1-(5'-Phosphoribosyl)-5-amino-4-imidazolecarboxamide <=> 5-Amino-4-imidazolecarboxyamide. 1-(5'-Phosphoribosyl)-5-amino-4-imidazolecarboxamide + Diphosphate <=> 5-Amino-4-imidazolecarboxyamide + 5-Phospho-alpha-D-ribose 1-diphosphate (R04378, EC 2.4.2.7). Catalysed by adenine phosphoribosyltransferase: C6V80_05375.
  Hypoxanthine <=> Adenine. Adenine + H2O <=> Hypoxanthine + Ammonia (R01244, EC 3.5.4.2). Catalysed by adenine deaminase: ade (C6V80_04615).
  Dimethylallyl diphosphate <=> tRNA containing 6-isopentenyladenosine. Dimethylallyl diphosphate + tRNA adenine <=> Diphosphate + tRNA containing 6-isopentenyladenosine (R01122, EC 2.5.1.75). Catalysed by tRNA dimethylallyltransferase: miaA (C6V80_07740).
  2-Oxobutanoate <=> Propanoyl-CoA. 2 Oxidized ferredoxin + 2-Oxobutanoate + CoA <=> 2 Reduced ferredoxin + Propanoyl-CoA + CO2 + 2 H+ (R01199, EC 1.2.7.1). Catalysed by pyruvate ferredoxin oxidoreductase alpha subunit: C6V80_01470; pyruvate ferredoxin oxidoreductase beta subunit: C6V80_01475; pyruvate ferredoxin oxidoreductase delta subunit: C6V80_01465; pyruvate ferredoxin oxidoreductase gamma subunit: C6V80_01460.
  D-Fructose 1-phosphate <=> Glycerone phosphate. D-Fructose 1-phosphate <=> Glycerone phosphate + D-Glyceraldehyde (R02568, EC 4.1.2.13). Catalysed by fructose-bisphosphate aldolase, class II: fbaA; fructose-bisphosphate aldolase / 6-deoxy-5-ketofructose 1-phosphate synthase: C6V80_04545.
  D-Fructose 1-phosphate <=> 6-Deoxy-5-ketofructose 1-phosphate. Methylglyoxal + D-Fructose 1-phosphate <=> D-Glyceraldehyde + 6-Deoxy-5-ketofructose 1-phosphate (R10050, EC 2.2.1.11). Catalysed by fructose-bisphosphate aldolase / 6-deoxy-5-ketofructose 1-phosphate synthase: C6V80_04545.
  CTP <=> CMP. CTP + H2O <=> CMP + Diphosphate (R00515, EC 3.6.1.-). Catalysed by nucleoside triphosphate pyrophosphatase: C6V80_00590.
  CMP <=> Cytidine. CMP + H2O <=> Cytidine + Orthophosphate (R00511, EC 3.1.3.5). Catalysed by 5'/3'-nucleotidase: surE.
  dCTP <=> dUTP. dCTP + H2O <=> dUTP + Ammonia (R02325, EC 3.5.4.13). Catalysed by dCTP deaminase: C6V80_00220.
  dUDP <=> dUMP. ATP + dUMP <=> ADP + dUDP (R02098, EC 2.7.4.9). Catalysed by dTMP kinase: C6V80_05910.
  dUTP <=> UTP. UTP + Formate <=> dUTP + CO2 + H2O (R11635, EC 1.1.98.6). Catalysed by ribonucleoside-triphosphate reductase (formate): C6V80_09475.
  CTP <=> dCTP. CTP + Formate <=> dCTP + CO2 + H2O (R11636, EC 1.1.98.6). Catalysed by ribonucleoside-triphosphate reductase (formate): C6V80_09475.
  L-Serine <=> 5,10-Methylenetetrahydromethanopterin. L-Serine + 5,6,7,8-Tetrahydromethanopterin <=> 5,10-Methylenetetrahydromethanopterin + Glycine + H2O (R09099, EC 2.1.2.1). Catalysed by glycine hydroxymethyltransferase: C6V80_05460.
  Uroporphyrinogen I <=> Coproporphyrinogen I. Uroporphyrinogen I <=> Coproporphyrinogen I + 4 CO2 (R04972, EC 4.1.1.37). Catalysed by uroporphyrinogen decarboxylase: C6V80_06660.
  Hydroxyproline <=> L-1-Pyrroline-3-hydroxy-5-carboxylate. Hydroxyproline + NAD+ <=> L-1-Pyrroline-3-hydroxy-5-carboxylate + NADH + H+ (R03291, EC 1.5.1.2). Catalysed by pyrroline-5-carboxylate reductase: C6V80_05865.
  Hydroxyproline <=> L-1-Pyrroline-3-hydroxy-5-carboxylate. Hydroxyproline + NADP+ <=> L-1-Pyrroline-3-hydroxy-5-carboxylate + NADPH + H+ (R03293, EC 1.5.1.2). Catalysed by pyrroline-5-carboxylate reductase: C6V80_05865.
  alpha-D-Ribose 1-phosphate <=> D-Ribose 5-phosphate (R01057, EC 5.4.2.2). Catalysed by phosphomannomutase / phosphoglucomutase: C6V80_04175.
  UMP <=> UTP. UTP + H2O <=> UMP + Diphosphate (R00662, EC 3.6.1.-). Catalysed by nucleoside triphosphate pyrophosphatase: C6V80_00590.
  UMP <=> Uridine. UMP + H2O <=> Uridine + Orthophosphate (R00963, EC 3.1.3.5). Catalysed by 5'/3'-nucleotidase: surE.
  Thiamin diphosphate <=> Thiamin triphosphate. Thiamin diphosphate + ADP <=> Thiamin triphosphate + AMP (R11319, EC 2.7.4.3). Catalysed by adenylate kinase: C6V80_04765.
  Inositol 1-phosphate <=> myo-Inositol. Inositol 1-phosphate + H2O <=> myo-Inositol + Orthophosphate (R01185, EC 3.1.3.25). Catalysed by myo-inositol-1(or 4)-monophosphatase: C6V80_00205, C6V80_05095.
  2-Polyprenyl-6-methoxy-1,4-benzoquinone <=> 2-Polyprenyl-3-methyl-6-methoxy-1,4-benzoquinone. 2-Polyprenyl-6-methoxy-1,4-benzoquinone + S-Adenosyl-L-methionine <=> 2-Polyprenyl-3-methyl-6-methoxy-1,4-benzoquinone + S-Adenosyl-L-homocysteine (R08774). Catalysed by demethylmenaquinone methyltransferase / 2-methoxy-6-polyprenyl-1,4-benzoquinol methylase: C6V80_01825, ubiE.
  Links Ubiquinol and Ubiquinone. 2 Ubiquinol + Oxygen + 4 H+ <=> 2 Ubiquinone + 2 H2O + 4 H+ (R11325, EC 7.1.1.7). Catalysed by cytochrome bd ubiquinol oxidase subunit I: C6V80_00445; cytochrome bd ubiquinol oxidase subunit II: C6V80_00440.
  meso-2,6-Diaminoheptanedioate <=> UDP-N-acetylmuramoyl-L-alanyl-gamma-D-glutamyl-meso-2,6-diaminopimelate. ATP + UDP-N-acetylmuramoyl-L-alanyl-D-glutamate + meso-2,6-Diaminoheptanedioate <=> ADP + Orthophosphate + UDP-N-acetylmuramoyl-L-alanyl-gamma-D-glutamyl-meso-2,6-diaminopimelate (R02788, EC 6.3.2.13). Catalysed by UDP-N-acetylmuramoyl-L-alanyl-D-glutamate--2,6-diaminopimelate ligase: C6V80_08825.
  UDP-N-acetylmuramoyl-L-alanyl-gamma-D-glutamyl-meso-2,6-diaminopimelate <=> UDP-N-acetylmuramoyl-L-alanyl-D-glutamyl-6-carboxy-L-lysyl-D-alanyl-D-alanine. ATP + UDP-N-acetylmuramoyl-L-alanyl-gamma-D-glutamyl-meso-2,6-diaminopimelate + D-Alanyl-D-alanine <=> ADP + Orthophosphate + UDP-N-acetylmuramoyl-L-alanyl-D-glutamyl-6-carboxy-L-lysyl-D-alanyl-D-alanine (R04617, EC 6.3.2.10). Catalysed by UDP-N-acetylmuramoyl-tripeptide--D-alanyl-D-alanine ligase: C6V80_05125.
  UDP-N-acetylmuramoyl-L-alanyl-D-glutamyl-6-carboxy-L-lysyl-D-alanyl-D-alanine <=> Undecaprenyl-diphospho-N-acetylmuramoyl-L-alanyl-D-glutamyl-meso-2,6-diaminopimeloyl-D-alanyl-D-alanine. UDP-N-acetylmuramoyl-L-alanyl-D-glutamyl-6-carboxy-L-lysyl-D-alanyl-D-alanine + di-trans,poly-cis-Undecaprenyl phosphate <=> UMP + Undecaprenyl-diphospho-N-acetylmuramoyl-L-alanyl-D-glutamyl-meso-2,6-diaminopimeloyl-D-alanyl-D-alanine (R05630, EC 2.7.8.13). Catalysed by phospho-N-acetylmuramoyl-pentapeptide-transferase: C6V80_02440.
  Undecaprenyl-diphospho-N-acetylmuramoyl-L-alanyl-D-glutamyl-meso-2,6-diaminopimeloyl-D-alanyl-D-alanine <=> Undecaprenyl-diphospho-N-acetylmuramoyl-(N-acetylglucosamine)-L-alanyl-D-glutamyl-meso-2,6-diaminopimeloyl-D-alanyl-D-alanine. Undecaprenyl-diphospho-N-acetylmuramoyl-L-alanyl-D-glutamyl-meso-2,6-diaminopimeloyl-D-alanyl-D-alanine + UDP-N-acetyl-alpha-D-glucosamine <=> Undecaprenyl-diphospho-N-acetylmuramoyl-(N-acetylglucosamine)-L-alanyl-D-glutamyl-meso-2,6-diaminopimeloyl-D-alanyl-D-alanine + UDP (R05032, EC 2.4.1.227). Catalysed by UDP-N-acetylglucosamine--N-acetylmuramyl-(pentapeptide) pyrophosphoryl-undecaprenol N-acetylglucosamine transferase: murG (C6V80_08915).
  Cellulose <=> Cellodextrin. Cellulose + H2O <=> Cellulose + Cellodextrin (R11307, EC 3.2.1.4). Catalysed by endoglucanase: C6V80_01525.
  Cellodextrin <=> Cellobiose (R11308, EC 3.2.1.4). Catalysed by endoglucanase: C6V80_01525.
  Phenylacetyl-CoA <=> Phenylacetic acid. Phenylacetyl-CoA + H2O <=> Phenylacetic acid + CoA (R09840, EC 3.1.2.-). Catalysed by acyl-CoA thioesterase: C6V80_04930.
  Nicotinate D-ribonucleotide <=> Nicotinate D-ribonucleoside. Nicotinate D-ribonucleotide + H2O <=> Nicotinate D-ribonucleoside + Orthophosphate (R03346, EC 3.1.3.5). Catalysed by 5'/3'-nucleotidase: surE.
  NAD+ <=> NADP+. ATP + NAD+ <=> ADP + NADP+ (R00104, EC 2.7.1.23). Catalysed by NAD+ kinase: C6V80_04795.
  NAD+ <=> Nicotinamide. NAD+ + Histone N6-acetyl-L-lysine + H2O <=> Nicotinamide + Histone-L-lysine + O-Acetyl-ADP-ribose + H+ (R10633, EC 2.3.1.286). Catalysed by NAD-dependent protein deacetylase/lipoamidase: C6V80_04725.
  NAD+ <=> Nicotinamide. NAD+ + Protein N6-acetyl-L-lysine + H2O <=> Nicotinamide + Protein lysine + O-Acetyl-ADP-ribose + H+ (R10634, EC 2.3.1.286). Catalysed by NAD-dependent protein deacetylase/lipoamidase: C6V80_04725.
  dGDP <=> dGTP. dGTP + Pyruvate <=> dGDP + Phosphoenolpyruvate (R01858, EC 2.7.1.40). Catalysed by pyruvate kinase: pyk.
  dGDP <=> dGMP. ATP + dGMP <=> ADP + dGDP (R02090, EC 2.7.4.8). Catalysed by guanylate kinase: C6V80_07525.
  GDP-mannose <=> GDP-D-mannuronate. GDP-mannose + H2O + 2 NAD+ <=> GDP-D-mannuronate + 2 NADH + 2 H+ (R00880, EC 1.1.1.132). Catalysed by GDP-mannose 6-dehydrogenase: C6V80_01890.
  GDP-D-mannuronate <=> (beta-D-Mannuronate)n. GDP-D-mannuronate + (beta-D-Mannuronate)n <=> (beta-D-Mannuronate)n + GDP (R08692, EC 2.4.1.33). Catalysed by mannuronan synthase: C6V80_01895; mannuronan synthase: C6V80_01900.
  (beta-D-Mannuronate)n <=> (Alginate)n (R08693, EC 5.1.3.37). Catalysed by mannuronan 5-epimerase: C6V80_01905.
  L-Alanine <=> D-Alanine (R00401, EC 5.1.1.1). Catalysed by alanine racemase: C6V80_06855.
  Formate <=> CO2. Formate + NAD+ <=> H+ + CO2 + NADH (R00519, EC 1.17.1.9). Catalysed by formate dehydrogenase major subunit: C6V80_07385.
  Indole <=> L-Tryptophan. L-Serine + Indole <=> L-Tryptophan + H2O (R00674, EC 4.2.1.20). Catalysed by tryptophan synthase alpha chain: trpA; tryptophan synthase beta chain: trpB.
  O-Phospho-L-serine <=> L-Cysteine. O-Phospho-L-serine + Hydrogen sulfide <=> L-Cysteine + Orthophosphate (R07274, EC 2.5.1.47). Catalysed by cysteine synthase: C6V80_00860.
  dTTP <=> dTMP. dTTP + H2O <=> dTMP + Diphosphate (R11323, EC 3.6.1.-). Catalysed by nucleoside triphosphate pyrophosphatase: C6V80_00590.
  Thymidine <=> dTMP. dTMP + H2O <=> Thymidine + Orthophosphate (R01569, EC 3.1.3.5). Catalysed by 5'/3'-nucleotidase: surE.
  7,8-Diaminononanoate <=> 8-Amino-7-(carboxyamino)nonanoate. 7,8-Diaminononanoate + CO2 <=> 8-Amino-7-(carboxyamino)nonanoate (R12933, EC 6.3.3.3). Catalysed by dethiobiotin synthetase: bioD.
  Biotin <=> Biotinyl-5'-AMP. ATP + Biotin <=> Diphosphate + Biotinyl-5'-AMP (R01074, EC 6.3.4.15). Catalysed by BirA family transcriptional regulator, biotin operon repressor / biotin---[acetyl-CoA-carboxylase] ligase: C6V80_02585.
  Biotinyl-5'-AMP <=> Holo-[carboxylase]. Biotinyl-5'-AMP + Apo-[carboxylase] <=> AMP + Holo-[carboxylase] (R05145, EC 6.3.4.15). Catalysed by BirA family transcriptional regulator, biotin operon repressor / biotin---[acetyl-CoA-carboxylase] ligase: C6V80_02585.
  HCO3- <=> CO2. HCO3- + H+ <=> CO2 + H2O (R10092, EC 4.2.1.1). Catalysed by carbonic anhydrase: C6V80_02310; carbonic anhydrase: C6V80_07600.
  Reduced FMN <=> Prenylated FMNH2. Dimethylallyl phosphate + Reduced FMN <=> Prenylated FMNH2 + Orthophosphate (R11225, EC 2.5.1.129). Catalysed by flavin prenyltransferase: C6V80_05900.
  Molybdoenzyme molybdenum cofactor <=> Guanylyl molybdenum cofactor. Molybdoenzyme molybdenum cofactor + GTP <=> Guanylyl molybdenum cofactor + Diphosphate (R11581, EC 2.7.7.77). Catalysed by molybdenum cofactor guanylyltransferase: C6V80_06215.
  5-Oxoproline <=> L-Glutamate. ATP + 5-Oxoproline + 2 H2O <=> ADP + Orthophosphate + L-Glutamate (R00251, EC 3.5.2.9). Catalysed by 5-oxoprolinase (ATP-hydrolysing): C6V80_09225.
  Propanoate <=> Propanoyl-CoA. ATP + Propanoate + CoA <=> ADP + Orthophosphate + Propanoyl-CoA (R00920, EC 6.2.1.13). Catalysed by acetate---CoA ligase (ADP-forming): C6V80_04585.
  Propanoate <=> Propanoyl-CoA. ATP + Propanoate + CoA <=> AMP + Diphosphate + Propanoyl-CoA (R00925, EC 6.2.1.1). Catalysed by acetyl-CoA synthetase: acs.
  D-Tagatose 6-phosphate <=> D-Tagatose 1,6-bisphosphate. D-Tagatose 6-phosphate + ATP <=> D-Tagatose 1,6-bisphosphate + ADP (R03236, EC 2.7.1.11). Catalysed by 6-phosphofructokinase 1: C6V80_04590.
  D-Tagatose 6-phosphate <=> D-Tagatose 1,6-bisphosphate. CTP + D-Tagatose 6-phosphate <=> CDP + D-Tagatose 1,6-bisphosphate (R03237, EC 2.7.1.11). Catalysed by 6-phosphofructokinase 1: C6V80_04590.
  D-Tagatose 6-phosphate <=> D-Tagatose 1,6-bisphosphate. UTP + D-Tagatose 6-phosphate <=> UDP + D-Tagatose 1,6-bisphosphate (R03238, EC 2.7.1.11). Catalysed by 6-phosphofructokinase 1: C6V80_04590.
  D-Tagatose 6-phosphate <=> D-Tagatose 1,6-bisphosphate. ITP + D-Tagatose 6-phosphate <=> IDP + D-Tagatose 1,6-bisphosphate (R03239, EC 2.7.1.11). Catalysed by 6-phosphofructokinase 1: C6V80_04590.
  myo-Inositol 4-phosphate <=> myo-Inositol. myo-Inositol 4-phosphate + H2O <=> myo-Inositol + Orthophosphate (R01186, EC 3.1.3.25). Catalysed by myo-inositol-1(or 4)-monophosphatase: C6V80_00205, C6V80_05095.
  Agmatine <=> N-Carbamoylputrescine. Agmatine + H2O <=> N-Carbamoylputrescine + Ammonia (R01416, EC 3.5.3.12). Catalysed by agmatine deiminase: C6V80_09290.
  N-Carbamoylputrescine <=> Putrescine. N-Carbamoylputrescine + H2O <=> Putrescine + CO2 + Ammonia (R01152, EC 3.5.1.53). Catalysed by N-carbamoylputrescine amidase: C6V80_01405.
  Agmatine <=> N1-[(S)-3-amino-3-carboxypropyl]agmatine. N1-[(S)-3-amino-3-carboxypropyl]agmatine + NADP+ + H2O <=> Agmatine + L-Aspartate 4-semialdehyde + NADPH + H+ (R13291, EC 1.5.1.55). Catalysed by carboxyaminopropylagmatine dehydrogenase: C6V80_01380, C6V80_01400.
  N1-[(S)-3-amino-3-carboxypropyl]agmatine <=> N1-(3-Aminopropyl)agmatine. N1-[(S)-3-amino-3-carboxypropyl]agmatine <=> N1-(3-Aminopropyl)agmatine + CO2 (R13284, EC 4.1.1.127). Catalysed by carboxyaminopropylagmatine decarboxylase: nspC (C6V80_00510).
  3'-Phosphoadenylyl sulfate <=> Adenylyl sulfate. 3'-Phosphoadenylyl sulfate + H2O <=> Adenylyl sulfate + Orthophosphate (R00508, EC 3.1.3.7). Catalysed by bifunctional oligoribonuclease and PAP phosphatase NrnA: C6V80_01755.
  sn-Glycerol 3-phosphate <=> Glycerone phosphate. sn-Glycerol 3-phosphate + NAD+ <=> Glycerone phosphate + NADH + H+ (R00842, EC 1.1.1.94). Catalysed by glycerol-3-phosphate dehydrogenase (NAD(P)+): C6V80_03705.
  sn-Glycerol 3-phosphate <=> Glycerone phosphate. sn-Glycerol 3-phosphate + NADP+ <=> Glycerone phosphate + NADPH + H+ (R00844, EC 1.1.1.94). Catalysed by glycerol-3-phosphate dehydrogenase (NAD(P)+): C6V80_03705.
  sn-Glycerol 3-phosphate <=> Glycerone phosphate. sn-Glycerol 3-phosphate + FAD <=> Glycerone phosphate + FADH2 (R00848, EC 1.1.5.3). Catalysed by glycerol-3-phosphate dehydrogenase: C6V80_00765.
  sn-Glycerol 3-phosphate <=> 1-Acyl-sn-glycerol 3-phosphate. Acyl phosphate + sn-Glycerol 3-phosphate <=> 1-Acyl-sn-glycerol 3-phosphate + Orthophosphate (R12241, EC 2.3.1.275). Catalysed by acyl phosphate:glycerol-3-phosphate acyltransferase: plsY (C6V80_08075).
  1,2-Diacyl-sn-glycerol <=> Phosphatidate. ATP + 1,2-Diacyl-sn-glycerol <=> ADP + Phosphatidate (R02240, EC 2.7.1.107). Catalysed by diacylglycerol kinase (ATP): C6V80_09025.
  1-Aminocyclopropane-1-carboxylate <=> 2-Oxobutanoate. 1-Aminocyclopropane-1-carboxylate + H2O <=> 2-Oxobutanoate + Ammonia (R00997, EC 3.5.99.7). Catalysed by 1-aminocyclopropane-1-carboxylate deaminase: C6V80_06995.
  CDP-diacylglycerol <=> Phosphatidylglycerophosphate. CDP-diacylglycerol + sn-Glycerol 3-phosphate <=> CMP + Phosphatidylglycerophosphate (R01801, EC 2.7.8.5). Catalysed by CDP-diacylglycerol---glycerol-3-phosphate 3-phosphatidyltransferase: pgsA (C6V80_05195).
  Phosphatidylglycerophosphate <=> Phosphatidylglycerol. Phosphatidylglycerophosphate + H2O <=> Phosphatidylglycerol + Orthophosphate (R02029, EC 3.1.3.27). Catalysed by phosphatidylglycerophosphatase A: C6V80_06405.
  D-Glucose 6-phosphate <=> D-Fructose 6-phosphate (R00771, EC 5.3.1.9). Catalysed by glucose-6-phosphate isomerase: C6V80_04605.
  Cys-Gly <=> Glycine + L-Cysteine. Cys-Gly + H2O <=> L-Cysteine + Glycine (R00899, EC 3.4.11.1, 3.4.13.-). Catalysed by leucyl aminopeptidase: C6V80_05360; dipeptidase D: C6V80_02305.
  R-S-Cysteinylglycine <=> S-Substituted L-cysteine. R-S-Cysteinylglycine + H2O <=> S-Substituted L-cysteine + Glycine (R04951, EC 3.4.11.1, 3.4.13.-). Catalysed by leucyl aminopeptidase: C6V80_05360; dipeptidase D: C6V80_02305.
  L-Fuculose 1-phosphate <=> Glycerone phosphate. L-Fuculose 1-phosphate <=> Glycerone phosphate + (S)-Lactaldehyde (R02262, EC 4.1.2.17). Catalysed by L-fuculose-phosphate aldolase: C6V80_05690.
  Nitroalkane <=> Nitrite. Ethylnitronate + Oxygen + Reduced FMN <=> Acetaldehyde + Nitrite + FMN + H2O (R00025, EC 1.13.12.16). Catalysed by nitronate monooxygenase: C6V80_02325.
  L-Asparagine <=> L-Aspartate. ATP + L-Aspartate + L-Glutamine + H2O <=> AMP + Diphosphate + L-Asparagine + L-Glutamate (R00578, EC 6.3.5.4). Catalysed by asparagine synthase (glutamine-hydrolysing): asnB (C6V80_03650), asnB (C6V80_08620), asnB (C6V80_08635).
  ITP <=> IMP. ITP + H2O <=> IMP + Diphosphate (R00720, EC 3.6.1.66). Catalysed by XTP/dITP diphosphohydrolase: rdgB.
  ITP <=> IDP. ATP + IDP <=> ADP + ITP (R00722, EC 2.7.4.6). Catalysed by nucleoside-diphosphate kinase: C6V80_02135.
  O-Acetyl-L-homoserine <=> L-Homocysteine. O-Acetyl-L-homoserine + Hydrogen sulfide <=> L-Homocysteine + Acetate (R01287, EC 2.5.1.49). Catalysed by O-acetylhomoserine (thiol)-lyase: C6V80_05505.
  2-Oxosuccinamate <=> Oxaloacetate. 2-Oxosuccinamate + H2O <=> Oxaloacetate + Ammonia (R00348, EC 3.5.1.3). Catalysed by omega-amidase: C6V80_06460, C6V80_09370.
  Acyl-[acyl-carrier protein] <=> trans-2,3-Dehydroacyl-[acyl-carrier protein]. Acyl-[acyl-carrier protein] + NADP+ <=> trans-2,3-Dehydroacyl-[acyl-carrier protein] + NADPH + H+ (R01404, EC 1.3.1.10). Catalysed by enoyl-[acyl-carrier protein] reductase I: fabI.
  Deoxycytidine <=> dCMP. dCMP + H2O <=> Deoxycytidine + Orthophosphate (R01664, EC 3.1.3.5). Catalysed by 5'/3'-nucleotidase: surE.
  (R)-S-Lactoylglutathione <=> (R)-Lactate. (R)-S-Lactoylglutathione + H2O <=> Glutathione + (R)-Lactate (R01736, EC 3.1.2.6). Catalysed by hydroxyacylglutathione hydrolase: C6V80_01865.
  O-Acetyl-L-homoserine <=> L-Homoserine. Acetyl-CoA + L-Homoserine <=> CoA + O-Acetyl-L-homoserine (R01776, EC 2.3.1.31). Catalysed by homoserine O-acetyltransferase/O-succinyltransferase: C6V80_05495.
  O-Acetyl-L-homoserine <=> L-Homocysteine. O-Acetyl-L-homoserine + Thiosulfate + Thioredoxin + H+ <=> L-Homocysteine + Sulfite + Thioredoxin disulfide + Acetate (R02026). Catalysed by O-acetylhomoserine (thiol)-lyase: C6V80_05505.
  Nicotinamide-beta-riboside <=> Nicotinamide D-ribonucleotide. Nicotinamide D-ribonucleotide + H2O <=> Nicotinamide-beta-riboside + Orthophosphate (R02323, EC 3.1.3.5). Catalysed by 5'/3'-nucleotidase: surE.
  Nicotinamide D-ribonucleotide <=> NAD+. ATP + Nicotinamide D-ribonucleotide <=> Diphosphate + NAD+ (R00137, EC 2.7.7.1, 2.7.7.18). Catalysed by nicotinate-nucleotide adenylyltransferase: nadD; bifunctional NMN adenylyltransferase/nudix hydrolase: C6V80_01180.
  Nicotinamide D-ribonucleotide <=> Nicotinate D-ribonucleotide. Nicotinamide D-ribonucleotide + H2O <=> Nicotinate D-ribonucleotide + Ammonia (R02322, EC 3.5.1.42). Catalysed by nicotinamide-nucleotide amidase: C6V80_03300.
  Deoxyuridine <=> dUMP. dUMP + H2O <=> Deoxyuridine + Orthophosphate (R02102, EC 3.1.3.5). Catalysed by 5'/3'-nucleotidase: surE.
  beta-D-Fructose 6-phosphate <=> alpha-D-Glucose 6-phosphate. alpha-D-Glucose 6-phosphate <=> beta-D-Fructose 6-phosphate (R02740, EC 5.3.1.9). Catalysed by glucose-6-phosphate isomerase: C6V80_04605.
  3-Oxoacyl-[acyl-carrier protein] <=> (3R)-3-Hydroxyacyl-[acyl-carrier protein]. (3R)-3-Hydroxyacyl-[acyl-carrier protein] + NADP+ <=> 3-Oxoacyl-[acyl-carrier protein] + NADPH + H+ (R02767, EC 1.1.1.100). Catalysed by 3-oxoacyl-[acyl-carrier protein] reductase: fabG.
  (3R)-3-Hydroxyacyl-[acyl-carrier protein] <=> trans-2,3-Dehydroacyl-[acyl-carrier protein]. (3R)-3-Hydroxyacyl-[acyl-carrier protein] <=> trans-2,3-Dehydroacyl-[acyl-carrier protein] + H2O (R10208, EC 4.2.1.59). Catalysed by 3-hydroxyacyl-[acyl-carrier-protein] dehydratase: fabZ.
  UDP-N-acetylmuramoyl-L-alanine <=> UDP-N-acetylmuramoyl-L-alanyl-D-glutamate. ATP + UDP-N-acetylmuramoyl-L-alanine + D-Glutamate <=> ADP + Orthophosphate + UDP-N-acetylmuramoyl-L-alanyl-D-glutamate (R02783, EC 6.3.2.9). Catalysed by UDP-N-acetylmuramoylalanine--D-glutamate ligase: C6V80_02430.
  UDP-N-acetylmuramoyl-L-alanyl-gamma-D-glutamyl-L-lysine <=> UDPMurNAc(oyl-L-Ala-D-gamma-Glu-L-Lys-D-Ala-D-Ala). ATP + UDP-N-acetylmuramoyl-L-alanyl-gamma-D-glutamyl-L-lysine + D-Alanyl-D-alanine <=> ADP + Orthophosphate + UDPMurNAc(oyl-L-Ala-D-gamma-Glu-L-Lys-D-Ala-D-Ala) (R04573, EC 6.3.2.10). Catalysed by UDP-N-acetylmuramoyl-tripeptide--D-alanyl-D-alanine ligase: C6V80_05125.
  UDPMurNAc(oyl-L-Ala-D-gamma-Glu-L-Lys-D-Ala-D-Ala) <=> MurAc(oyl-L-Ala-D-gamma-Glu-L-Lys-D-Ala-D-Ala)-diphospho-undecaprenol. UDPMurNAc(oyl-L-Ala-D-gamma-Glu-L-Lys-D-Ala-D-Ala) + di-trans,poly-cis-Undecaprenyl phosphate <=> UMP + MurAc(oyl-L-Ala-D-gamma-Glu-L-Lys-D-Ala-D-Ala)-diphospho-undecaprenol (R05629, EC 2.7.8.13). Catalysed by phospho-N-acetylmuramoyl-pentapeptide-transferase: C6V80_02440.
  MurAc(oyl-L-Ala-D-gamma-Glu-L-Lys-D-Ala-D-Ala)-diphospho-undecaprenol <=> Undecaprenyl-diphospho-N-acetylmuramoyl-(N-acetylglucosamine)-L-alanyl-gamma-D-glutamyl-L-lysyl-D-alanyl-D-alanine. MurAc(oyl-L-Ala-D-gamma-Glu-L-Lys-D-Ala-D-Ala)-diphospho-undecaprenol + UDP-N-acetyl-alpha-D-glucosamine <=> Undecaprenyl-diphospho-N-acetylmuramoyl-(N-acetylglucosamine)-L-alanyl-gamma-D-glutamyl-L-lysyl-D-alanyl-D-alanine + UDP (R05662, EC 2.4.1.227). Catalysed by UDP-N-acetylglucosamine--N-acetylmuramyl-(pentapeptide) pyrophosphoryl-undecaprenol N-acetylglucosamine transferase: murG.
  XTP <=> Xanthosine 5'-phosphate. XTP + H2O <=> Xanthosine 5'-phosphate + Diphosphate (R02720, EC 3.6.1.66). Catalysed by XTP/dITP diphosphohydrolase: rdgB.
  Pantetheine <=> Pantetheine 4'-phosphate. ATP + Pantetheine <=> ADP + Pantetheine 4'-phosphate (R02971, EC 2.7.1.33). Catalysed by type III pantothenate kinase: C6V80_07035.
  UDP-N-acetylmuramoyl-L-alanine <=> UDP-N-acetylmuramate. ATP + UDP-N-acetylmuramate + L-Alanine <=> ADP + Orthophosphate + UDP-N-acetylmuramoyl-L-alanine (R03193, EC 6.3.2.8). Catalysed by UDP-N-acetylmuramate--alanine ligase: C6V80_05715.
  2',3'-Cyclic AMP <=> 3'-AMP. 2',3'-Cyclic AMP + H2O <=> 3'-AMP (R03537, EC 3.1.4.16). Catalysed by 2',3'-cyclic-nucleotide 2'-phosphodiesterase: C6V80_06270.
  3'-AMP <=> Adenosine. 3'-AMP + H2O <=> Adenosine + Orthophosphate (R01562, EC 3.1.3.6). Catalysed by 5'/3'-nucleotidase: surE.
  2',3'-Cyclic UMP <=> 3'-UMP. 2',3'-Cyclic UMP + H2O <=> 3'-UMP (R03538, EC 3.1.4.16). Catalysed by 2',3'-cyclic-nucleotide 2'-phosphodiesterase: C6V80_06270.
  3'-UMP <=> Uridine. 3'-UMP + H2O <=> Uridine + Orthophosphate (R01877, EC 3.1.3.6). Catalysed by 5'/3'-nucleotidase: surE.
  Carbamate <=> Carbamoyl phosphate. ATP + Carbamate <=> ADP + Carbamoyl phosphate (R01395, EC 6.3.5.5). Catalysed by carbamoyl-phosphate synthase large subunit: carB, C6V80_03345, C6V80_08605; carbamoyl-phosphate synthase small subunit: carA.
  D-Allose 6-phosphate <=> D-Allulose 6-phosphate (R09030, EC 5.3.1.6). Catalysed by ribose 5-phosphate isomerase B: rpiB.
  Glutaminyl-tRNA <=> L-Glutamyl-tRNA(Gln). Glutaminyl-tRNA + L-Glutamate + Orthophosphate + ADP <=> L-Glutamyl-tRNA(Gln) + L-Glutamine + ATP + H2O (R03905, EC 6.3.5.7). Catalysed by aspartyl-tRNA(Asn)/glutamyl-tRNA(Gln) amidotransferase subunit A: gatA (C6V80_03320); aspartyl-tRNA(Asn)/glutamyl-tRNA(Gln) amidotransferase subunit B: gatB (C6V80_03690); aspartyl-tRNA(Asn)/glutamyl-tRNA(Gln) amidotransferase subunit C: gatC (C6V80_02945).
  L-Glutamyl-tRNA(Gln) <=> L-Glutamate. ATP + L-Glutamate + tRNA(Gln) <=> AMP + Diphosphate + L-Glutamyl-tRNA(Gln) (R03651, EC 6.1.1.24). Catalysed by nondiscriminating glutamyl-tRNA synthetase: C6V80_03560.
  2',3'-Cyclic CMP <=> 3'-CMP. 2',3'-Cyclic CMP + H2O <=> 3'-CMP (R03929, EC 3.1.4.16). Catalysed by 2',3'-cyclic-nucleotide 2'-phosphodiesterase: C6V80_06270.
  3'-CMP <=> Cytidine. 3'-CMP + H2O <=> Cytidine + Orthophosphate (R02370, EC 3.1.3.6). Catalysed by 5'/3'-nucleotidase: surE.
  Selenohomocysteine <=> L-Selenomethionine. Selenohomocysteine + 5-Methyltetrahydropteroyltri-L-glutamate <=> L-Selenomethionine + Tetrahydropteroyltri-L-glutamate (R09365, EC 2.1.1.14). Catalysed by 5-methyltetrahydropteroyltriglutamate--homocysteine methyltransferase: metE.
  L-Selenomethionine <=> Selenomethionyl-tRNA(Met). ATP + L-Selenomethionine + tRNA(Met) <=> AMP + Diphosphate + Selenomethionyl-tRNA(Met) (R04773, EC 6.1.1.10). Catalysed by methionyl-tRNA synthetase: metG (C6V80_04160).
  2',3'-Cyclic GMP <=> Guanosine 3'-phosphate. 2',3'-Cyclic GMP + H2O <=> Guanosine 3'-phosphate (R05135, EC 3.1.4.16). Catalysed by 2',3'-cyclic-nucleotide 2'-phosphodiesterase: C6V80_06270.
  Guanosine 3'-phosphate <=> Guanosine. Guanosine 3'-phosphate + H2O <=> Guanosine + Orthophosphate (R02148, EC 3.1.3.6). Catalysed by 5'/3'-nucleotidase: surE.
  L-Allothreonine <=> L-2-Amino-3-oxobutanoic acid. L-Allothreonine + NADP+ <=> L-2-Amino-3-oxobutanoic acid + NADPH + H+ (R10851, EC 1.1.1.381). Catalysed by 3-hydroxy acid dehydrogenase / malonic semialdehyde reductase: C6V80_06140.
  (S)-2-Aminobutanoate <=> 2-Oxobutanoate. (S)-2-Aminobutanoate + 2-Oxoglutarate <=> 2-Oxobutanoate + L-Glutamate (R10991, EC 2.6.1.42). Catalysed by branched-chain amino acid aminotransferase: C6V80_00990.
  H. pylori KDO2-lipid IVA <=> Stearoyl-KDO2-lipid IVA. Octadecanoyl-[acyl-carrier protein] + H. pylori KDO2-lipid IVA <=> Stearoyl-KDO2-lipid IVA + Acyl-carrier protein (R12193, EC 2.3.1.-). Catalysed by Kdo2-lipid IVA lauroyltransferase/acyltransferase: C6V80_08930.
  Acyl-[acyl-carrier protein] <=> Acyl phosphate. Acyl-[acyl-carrier protein] + Orthophosphate <=> Acyl phosphate + Acyl-carrier protein (R12240, EC 2.3.1.274). Catalysed by phosphate acyltransferase: plsX (C6V80_02120).
  Acyl-[acyl-carrier protein] + Malonyl-[acyl-carrier protein] <=> 3-Oxoacyl-[acyl-carrier protein] + CO2 + Acyl-carrier protein (R02768, EC 2.3.1.179). Catalysed by 3-oxoacyl-[acyl-carrier-protein] synthase II: C6V80_02455.

Other genes on the map:
  C6V80_04555: plasma-membrane proton-efflux P-type ATPase [K01535; EC 7.1.2.1]
  C6V80_08030: F0F1 ATP synthase subunit A [K02108]
  C6V80_02600: ATPase [K02109]
  C6V80_02605: F0F1 ATP synthase subunit B [K02109]
  C6V80_04820: F0F1 ATP synthase subunit C [K02110]
  atpA (C6V80_02615): F0F1 ATP synthase subunit alpha [K02111; EC 7.1.2.2, 7.2.2.1]
  atpD (C6V80_02625): F0F1 ATP synthase subunit beta [K02112; EC 7.1.2.2, 7.2.2.1]
  C6V80_02610: F0F1 ATP synthase subunit delta [K02113]
  C6V80_02630: F0F1 ATP synthase subunit epsilon [K02114]
  C6V80_02620: F0F1 ATP synthase subunit gamma [K02115]
  C6V80_08890: penicillin-binding protein 2 [K03587; EC 3.4.16.4]
  C6V80_00565: PBP1A family penicillin-binding protein [K05366; EC 2.4.99.28, 3.4.16.4]
  mrdA (C6V80_04505): penicillin-binding protein 2 [K05515; EC 3.4.16.4]
  C6V80_06745: cytochrome C [K08738]

Modules complete in this genome:
  Valine/isoleucine biosynthesis, pyruvate => valine / 2-oxobutanoate => isoleucine (M00019)
  Cysteine biosynthesis, serine => cysteine (M00021)
  Shikimate pathway, phosphoenolpyruvate + erythrose-4P => chorismate (M00022)
  Tryptophan biosynthesis, chorismate => tryptophan (M00023)
  Riboflavin biosynthesis, plants and bacteria, GTP => riboflavin/FMN/FAD (M00125)
  Histidine biosynthesis, PRPP => histidine (M00026)
  Ornithine biosynthesis, glutamate => ornithine (M00028)
  Adenine ribonucleotide biosynthesis, IMP => ADP,ATP (M00049)
  Guanine ribonucleotide biosynthesis, IMP => GDP,GTP (M00050)
  Pyrimidine ribonucleotide biosynthesis, UMP => UDP/UTP,CDP/CTP (M00052)
  Deoxyribonucleotide biosynthesis, ADP/GDP/CDP/UDP => dATP/dGTP/dCTP/dUTP (M00053)
  beta-Oxidation, acyl-CoA synthesis (M00086)
  CMP-KDO biosynthesis, ribulose-5P => CMP-KDO (M00063)
  Citrate cycle, second carbon oxidation, 2-oxoglutarate => oxaloacetate (M00011)
  Glycolysis, core module involving three-carbon compounds (M00002)
  Gluconeogenesis, oxaloacetate => fructose-6P (M00003)
  PRPP biosynthesis, ribose-5P => PRPP (M00005)
  NAD biosynthesis, aspartate => quinolinate => NAD (M00115)
  Pantothenate biosynthesis, valine/L-aspartate => pantothenate (M00119)
  Pentose phosphate pathway, non-oxidative phase, fructose-6P => ribose-5P (M00007)
  Proline biosynthesis, glutamate => proline (M00015)
  Lysine biosynthesis, succinyl-DAP pathway, aspartate => lysine (M00016)
  Threonine biosynthesis, aspartate => homoserine => threonine (M00018)
  Coenzyme A biosynthesis, pantothenate => CoA (M00120)
  Heme biosynthesis, plants and bacteria, glutamate => heme (M00121)
  Biotin biosynthesis, pimeloyl-ACP/CoA => biotin (M00123)
  Isoleucine biosynthesis, threonine => 2-oxobutanoate => isoleucine (M00570)
  F-type ATPase, prokaryotes and chloroplasts (M00157)
  Leucine biosynthesis, 2-oxoisovalerate => 2-oxoisocaproate (M00432)
  Fatty acid biosynthesis, initiation (M00082)
  Fatty acid biosynthesis, elongation (M00083)
  Pyruvate oxidation, pyruvate => acetyl-CoA (M00307)
  Phosphatidylethanolamine (PE) biosynthesis, PA => PS => PE (M00093)
  Arginine biosynthesis, ornithine => arginine (M00844)
  Lipoic acid biosynthesis, plants and bacteria, octanoyl-ACP => dihydrolipoyl-E2/H (M00881)
  Molybdenum cofactor biosynthesis, GTP => molybdenum cofactor (M00880)
  Menaquinone biosynthesis, modified futalosine pathway (M00931)
  UDP-GlcNAc biosynthesis, prokaryotes, Fru-6P => UDP-GlcNAc (M00909)
  UDP-MurNAc biosynthesis, Fru-6P => UDP-MurNAc (M00995)
  GDP-L-Fuc biosynthesis, GDP-Man => GDP-L-Fuc (M01016)
  PreQ1 biosynthesis, GTP => 7-Aminomethyl-7-deazaguanine (M00988)
  UDP-GlcA/GalA biosynthesis, UDP-Glc => UDP-GlcA => UDP-GalA (M00999)
